output_orthofinder_from_HS (PaulineGHG/aucomana): D-glucarate degradation I
Organism: an organism or community that the file does not name
4 reactions and 8 genes.

reaction | equation | compartment | EC | gene rule | PMID
GLUCARDEHYDRA-RXN: glucarate dehydratase | D-glucarate -> H2O + 5-dehydro-4-deoxy-D-glucarate | cytosol | - | (LF82_0959) or (LF82_0957) | -
KDGALDOL-RXN: 2-dehydro-3-deoxyglucarate aldolase | 5-dehydro-4-deoxy-D-glucarate <-> pyruvate + tartronate semialdehyde | cytosol | - | LF82_0805 | -
TSA-REDUCT-RXN: 2-hydroxy-3-oxopropionate reductase | tartronate semialdehyde + NAD(P)H + H+ -> D-glycerate + NAD(P)+ | cytosol | - | (LF82_730 and LF82_0890) or (LF82_0807) | -
GKI-RXN: glycerate kinase | D-glycerate + ATP -> H+ + 2-phospho-D-glycerate + ADP | cytosol | - | (LF82_0889) or (LF82_0804) | -